KBase model GCF_000317975.2: Lysine biosynthesis
Organism: Carnobacterium maltaromaticum LMA28
9 reactions and 7 genes.
The model file names no subsystems; reactions are grouped by the subsystem or pathway that their identifiers have in BiGG, VMH, KEGG or MetaCyc, so a group may be only a fragment of its pathway.

1. Acetyl-L,L-diaminopimelate aminotransferase, EC 2.6.1.-
   2-Oxoglutarate + N-acetyl-LL-2,6-diaminopimelate <=> L-Glutamate + L-2-Acetamido-6-oxopimelate  (cytosol)
   Genes: BN424_RS11350
   KEGG R04467

2. Acetyl-CoA:L-2,3,4,5-tetrahydrodipicolinate N2-acetyltransferase, EC 2.3.1.89
   H2O + Acetyl-CoA + tetrahydrodipicolinate <=> CoA + L-2-Acetamido-6-oxopimelate  (cytosol)
   Genes: BN424_RS10485
   KEGG R04364

3. N6-Acetyl-LL-2,6-diaminoheptanedioate amidohydrolase, EC 3.5.1.47
   H2O + N-acetyl-LL-2,6-diaminopimelate <=> Acetate + LL-2,6-Diaminopimelate  (cytosol)
   Genes: BN424_RS10475
   KEGG R02733

4. LL-2,6-Diaminoheptanedioate 2-epimerase, EC 5.1.1.7
   LL-2,6-Diaminopimelate <=> meso-2,6-Diaminopimelate  (cytosol)
   Genes: BN424_RS05610
   KEGG R02735

5. UDP-N-acetylmuramoyl-L-alanyl-D-glutamate:(L)-meso-2,6-diaminoheptanedioate gamma-ligase (ADP-forming), EC 6.3.2.13
   ATP + meso-2,6-Diaminopimelate + UDP-N-acetylmuramoyl-L-alanyl-D-glutamate => ADP + Phosphate + H+ + UDP-N-acetylmuramoyl-L-alanyl-D-gamma-glutamyl-meso-2-6-diaminopimelate  (cytosol)
   Genes: BN424_RS05525 and BN424_RS01005
   KEGG R02788

6. UDP-N-acetylmuramoyl-L-alanyl-D-glutamyl-meso-2,6-diaminoheptanedioate:D-alanyl-D-alanine ligase(ADP-forming), EC 6.3.2.10, 6.3.2.15
   ATP + Ala-Ala + UDP-N-acetylmuramoyl-L-alanyl-D-gamma-glutamyl-meso-2-6-diaminopimelate => ADP + Phosphate + H+ + UDP-N-acetylmuramoyl-L-alanyl-D-glutamyl-6-carboxy-L-lysyl-D-alanyl- D-alanine  (cytosol)
   KEGG R04617

7. meso-2,6-diaminoheptanedioate carboxy-lyase (L-lysine-forming), EC 4.1.1.20
   H+ + meso-2,6-Diaminopimelate => CO2 + L-Lysine  (cytosol)
   Genes: BN424_RS07105
   KEGG R00451

8. rxn03012, EC 3.5.99.-
   L-2-Amino-6-oxopimelate => H2O + H+ + tetrahydrodipicolinate  (cytosol)
   KEGG R04336

9. 2,3,4,5-Tetrahydrodipicolinate:NADP+ oxidoreductase, EC 1.3.1.26
   NADPH + H+ + Dihydrodipicolinate => NADP + tetrahydrodipicolinate  (cytosol)
   KEGG R04199

Genes: BN424_RS11350, BN424_RS10485, BN424_RS05610, BN424_RS10475, BN424_RS05525, BN424_RS01005, BN424_RS07105